One subsystem of AGORA 1.03 Escherichia albertii KF1, a genome-scale metabolic model of Escherichia albertii KF1: 18 reactions and 8 genes.

1. Hydrolysis of L-alanyl-L-aspartate
   L-alanyl-L-aspartate + H2O ⇌ L-alanine + L-aspartate(1-)  (cytosol)
   Genes: g.214925.CDS.1715 or g.214925.CDS.1106 or g.214925.CDS.3021 or g.214925.CDS.229 or g.214925.CDS.1247 or g.214925.CDS.499 or g.214925.CDS.3430 or (g.214925.CDS.1793 or g.214925.CDS.499)

2. Hydrolysis of L-alanyl-L-glutamine
   L-alanyl-L-glutamine + H2O ⇌ L-alanine + L-glutamine  (cytosol)
   Genes: g.214925.CDS.1715 or g.214925.CDS.1106 or g.214925.CDS.3021 or g.214925.CDS.229 or g.214925.CDS.1247 or g.214925.CDS.499 or g.214925.CDS.3430 or (g.214925.CDS.1793 or g.214925.CDS.499)

3. Hydrolysis of L-alanyl-L-glutamate
   L-alanyl-L-glutamate + H2O ⇌ L-alanine + L-glutamate(1-)  (cytosol)
   Genes: g.214925.CDS.1715 or g.214925.CDS.1106 or g.214925.CDS.3021 or g.214925.CDS.229 or g.214925.CDS.1247 or g.214925.CDS.499 or g.214925.CDS.3430 or (g.214925.CDS.499 or g.214925.CDS.1793)

4. Hydrolysis of L-alanylglycine
   L-alanylglycine + H2O ⇌ L-alanine + Glycine  (cytosol)
   Genes: g.214925.CDS.1715 or g.214925.CDS.1106 or g.214925.CDS.3021 or g.214925.CDS.229 or g.214925.CDS.1247 or g.214925.CDS.499 or g.214925.CDS.3430 or (g.214925.CDS.499 or g.214925.CDS.1793)

5. Hydrolysis of L-alanyl-L-histidine
   L-alanyl-L-histidine + H2O ⇌ L-alanine + L-histidine  (cytosol)
   Genes: g.214925.CDS.1715 or g.214925.CDS.1106 or g.214925.CDS.3021 or g.214925.CDS.229 or g.214925.CDS.1247 or g.214925.CDS.499 or g.214925.CDS.3430 or (g.214925.CDS.1793 or g.214925.CDS.499)

6. Hydrolysis of L-alanyl-L-leucine
   L-alanyl-L-leucine + H2O ⇌ L-alanine + L-leucine  (cytosol)
   Genes: g.214925.CDS.1715 or g.214925.CDS.1106 or g.214925.CDS.3021 or g.214925.CDS.229 or g.214925.CDS.1247 or g.214925.CDS.499 or g.214925.CDS.3430 or (g.214925.CDS.499 or g.214925.CDS.1793)

7. Hydrolysis of L-alanyl-L-threonine
   L-alanyl-L-threonine + H2O ⇌ L-alanine + L-threonine  (cytosol)
   Genes: g.214925.CDS.1715 or g.214925.CDS.1106 or g.214925.CDS.3021 or g.214925.CDS.229 or g.214925.CDS.1247 or g.214925.CDS.499 or g.214925.CDS.3430 or (g.214925.CDS.1793 or g.214925.CDS.499)

8. Hydrolysis of L-methionyl-L-alanine
   H2O + L-methionyl-L-alanine ⇌ L-alanine + L-methionine  (cytosol)
   Genes: g.214925.CDS.1715 or g.214925.CDS.1106 or g.214925.CDS.3021 or g.214925.CDS.229 or g.214925.CDS.1247 or g.214925.CDS.499 or g.214925.CDS.3430 or (g.214925.CDS.1793 or g.214925.CDS.499)

9. Hydrolysis of Glycyl-L-methionine
   Glycyl-L-methionine + H2O ⇌ Glycine + L-methionine  (cytosol)
   Genes: g.214925.CDS.1715 or g.214925.CDS.1106 or g.214925.CDS.3021 or g.214925.CDS.229 or g.214925.CDS.1247 or g.214925.CDS.499 or g.214925.CDS.3430 or (g.214925.CDS.499 or g.214925.CDS.1793)

10. Hydrolysis of Glycyl-L-asparagine
   Glycyl-L-asparagine + H2O ⇌ L-asparagine + Glycine  (cytosol)
   Genes: g.214925.CDS.1715 or g.214925.CDS.1106 or g.214925.CDS.3021 or g.214925.CDS.229 or g.214925.CDS.1247 or g.214925.CDS.499 or g.214925.CDS.3430 or (g.214925.CDS.499 or g.214925.CDS.1793)

11. Hydrolysis of Glycyl-L-aspartate
   Glycyl-L-aspartate + H2O ⇌ L-aspartate(1-) + Glycine  (cytosol)
   Genes: g.214925.CDS.1715 or g.214925.CDS.1106 or g.214925.CDS.3021 or g.214925.CDS.229 or g.214925.CDS.1247 or g.214925.CDS.499 or g.214925.CDS.3430 or (g.214925.CDS.1793 or g.214925.CDS.499)

12. Hydrolysis of Glycyl-L-glutamine
   Glycyl-L-glutamine + H2O ⇌ L-glutamine + Glycine  (cytosol)
   Genes: g.214925.CDS.1715 or g.214925.CDS.1106 or g.214925.CDS.3021 or g.214925.CDS.229 or g.214925.CDS.1247 or g.214925.CDS.499 or g.214925.CDS.3430 or (g.214925.CDS.499 or g.214925.CDS.1793)

13. Hydrolysis of Glycyl-L-glutamate
   Glycyl-L-glutamate + H2O ⇌ L-glutamate(1-) + Glycine  (cytosol)
   Genes: g.214925.CDS.1715 or g.214925.CDS.1106 or g.214925.CDS.3021 or g.214925.CDS.229 or g.214925.CDS.1247 or g.214925.CDS.499 or g.214925.CDS.3430 or (g.214925.CDS.499 or g.214925.CDS.1793)

14. Hydrolysis of Glycylleucine, EC 3.4.11.2
   Glycylleucine + H2O ⇌ Glycine + L-leucine  (cytosol)
   Genes: g.214925.CDS.1715 or g.214925.CDS.1106 or g.214925.CDS.3021 or g.214925.CDS.229 or g.214925.CDS.1247 or g.214925.CDS.499 or g.214925.CDS.3430 or (g.214925.CDS.499 or g.214925.CDS.1793)

15. Hydrolysis of Glycylphenylalanine, EC 3.4.11.2, 3.4.13
   Glycylphenylalanine + H2O ⇌ Glycine + L-phenylalanine  (cytosol)
   Genes: g.214925.CDS.1715 or g.214925.CDS.1106 or g.214925.CDS.3021 or g.214925.CDS.229 or g.214925.CDS.1247 or g.214925.CDS.499 or g.214925.CDS.3430 or (g.214925.CDS.499 or g.214925.CDS.1793)

16. Hydrolysis of Prolylglycine, EC 3.4.13.18
   Glycylproline + H2O ⇌ Glycine + L-proline  (cytosol)
   Genes: g.214925.CDS.1715 or g.214925.CDS.1106 or g.214925.CDS.3021 or g.214925.CDS.229 or g.214925.CDS.1247 or g.214925.CDS.499 or g.214925.CDS.3430 or (g.214925.CDS.1793 or g.214925.CDS.499)

17. Hydrolysis of Glycyl-L-tyrosine
   Glycyl-L-tyrosine + H2O ⇌ Glycine + L-tyrosine  (cytosol)
   Genes: g.214925.CDS.1715 or g.214925.CDS.1106 or g.214925.CDS.3021 or g.214925.CDS.229 or g.214925.CDS.1247 or g.214925.CDS.499 or g.214925.CDS.3430 or (g.214925.CDS.499 or g.214925.CDS.1793)

18. Gly-Cys aminopeptidase
   Gly-Cys + H2O → L-cysteine + Glycine  (cytosol)
   Genes: g.214925.CDS.1715 or g.214925.CDS.1106 or g.214925.CDS.3021 or g.214925.CDS.229 or g.214925.CDS.1247 or g.214925.CDS.499 or g.214925.CDS.3430 or (g.214925.CDS.1793 or g.214925.CDS.499)

Subsystem: Peptide metabolism